One subsystem of KBase model GCF_000763535.1, a genome-scale metabolic model of Vibrio coralliilyticus: 4 reactions and 4 genes.
The model file names no subsystems; reactions are grouped by the subsystem or pathway that their identifiers have in BiGG, VMH, KEGG or MetaCyc, so a group may be only a fragment of its pathway.

1. Lactose galactohydrolase, EC 3.2.1.108, 3.2.1.23
   H2O + LACT <=> D-Glucose + Galactose  (cytosol)
   Genes: JV59_RS19925

2. Amylomaltase (maltohexaose), EC 2.4.1.25
   Maltose + Maltohexaose <=> D-Glucose + Maltoheptaose  (cytosol)
   Genes: JV59_RS22710

3. D-Mannitol-1-phosphate:NAD+ 5-oxidoreductase, EC 1.1.1.17
   NAD + D-mannitol-1-phosphate <=> NADH + H+ + D-fructose-6-phosphate  (cytosol)
   Genes: JV59_RS01155

4. Arbutin 6-phosphate glucohydrolase, EC 3.2.1.86
   H2O + Arbutin-6P <=> D-glucose-6-phosphate + Quinol  (cytosol)
   Genes: JV59_RS23615

Genes: JV59_RS19925, JV59_RS01155, JV59_RS23615, JV59_RS22710

Subsystem: Alternate Carbon Metabolism